Cardiolipin Biosynthesis CL(22:6(4Z,7Z,10Z,13Z,16Z,19Z)/14:0/18:4(6Z,9Z,12Z,15Z)/20:3(11Z,14Z,17Z)) (SMP0230029)

Organism: Homo sapiens
Category: Metabolite Pathway / Metabolic

Description
Cardiolipin (CL) is an important component of the inner mitochondrial membrane where it constitutes about 20% of the total lipid composition. It is essential for the optimal function of numerous enzymes that are involved in mitochondrial energy metabolism (Wikipedia). Cardiolipin biosynthesis occurs mainly in the mitochondria, but there also exists an alternative synthesis route for CDP-diacylglycerol that takes place in the endoplasmic reticulum. This second route may supplement this pathway. All membrane-localized enzymes are coloured dark green in the image. First, dihydroxyacetone phosphate (or glycerone phosphate) from glycolysis is used by the cytosolic enzyme glycerol-3-phosphate dehydrogenase [NAD(+)] to synthesize sn-glycerol 3-phosphate. Second, the mitochondrial outer membrane enzyme glycerol-3-phosphate acyltransferase esterifies an acyl-group to the sn-1 position of sn-glycerol 3-phosphate to form 1-acyl-sn-glycerol 3-phosphate (lysophosphatidic acid or LPA). Third, the enzyme 1-acyl-sn-glycerol-3-phosphate acyltransferase converts LPA into phosphatidic acid (PA or 1,2-diacyl-sn-glycerol 3-phosphate) by esterifying an acyl-group to the sn-2 position of the glycerol backbone. PA is then transferred to the inner mitochondrial membrane to continue cardiolipin synthesis. Fourth, magnesium-dependent phosphatidate cytidylyltransferase catalyzes the conversion of PA into CDP-diacylglycerol. Fifth, CDP-diacylglycerol--glycerol-3-phosphate 3-phosphatidyltransferase synthesizes phosphatidylglycerophosphate (PGP). Sixth, phosphatidylglycerophosphatase and protein-tyrosine phosphatase dephosphorylates PGP to form phosphatidylglycerol (PG). Last, cardiolipin synthase catalyzes the synthesis of cardiolipin by transferring a phosphatidyl group from a second CDP-diacylglycerol to PG. It requires a divalent metal cation cofactor.

Reactions among these elements
1. Dihydroxyacetone phosphate + NADH => Glycerol 3-phosphate + NAD; catalyst: Glycerol-3-phosphate dehydrogenase [NAD(+)], cytoplasmic (GPD1)
2. Docosahexaenoyl-CoA + Glycerol 3-phosphate => Coenzyme A + LysoPA(22:6(4Z,7Z,10Z,13Z,16Z,19Z)/0:0); catalyst: Glycerol-3-phosphate acyltransferase (GPAM)

Proteins
Glycerol-3-phosphate dehydrogenase [NAD(+)], cytoplasmic (GPD1, P21695); 1-Acyl-sn-glycerol-3-phosphate acyltransferase epsilon (AGPAT5, Q9NUQ2); Phosphatidate cytidylyltransferase 2 (CDS2, O95674); CDP-diacylglycerol--glycerol-3-phosphate 3-phosphatidyltransferase, mitochondrial (PGS1, Q32NB8); Phosphatidylglycerophosphatase and protein-tyrosine phosphatase 1 (PTPMT1, Q8WUK0); Cardiolipin synthase (CRLS1, Q9UJA2)

Metabolites
Cytidine monophosphate; Cytidine triphosphate; Dihydroxyacetone phosphate; Docosahexaenoyl-CoA; Glycerol 3-phosphate; LysoPA(22:6(4Z,7Z,10Z,13Z,16Z,19Z)/0:0); NAD; NADH; PA(22:6(4Z,7Z,10Z,13Z,16Z,19Z)/14:0); PG(16:0/16:0); Tetradecanoyl-CoA 

References
PMID 16678169, PMID 21173190, PMID 22409430, PMID 18238778, PMID 16460752, PMID 24549054, PMID 7772607, PMID 14702039, PMID 17974005